# Cardiolipin Biosynthesis CL(14:1(9Z)/14:1(9Z)/16:1(9Z)/18:0) (SMP0009769, PW010627)

Organism: Saccharomyces cerevisiae
Category: Metabolite Pathway / Metabolic

## Summary
The biosynthesis of cardiolipin (CL) begins in the endoplasmic reticulum. Glycerone phosphate interacts with an NADPH resulting in the release of NADP and glycerol 3-phosphate. Glycerol 3-phosphate reacts with glycerol-3-phosphate O-acyltransferase resulting in the release of 1-acyl-sn-glycerol 3-phosphate (lysophosphatidic acid or LysoPA). The resulting compound reacts with an acyl-CoA via lysophosphatidate acyltransferase, resulting in the release of a phosphatidic acid (PA or 1,2-diacyl-sn-glycerol 3-phosphate). Phosphatidic acid is transported to the mitochondrial outer membrane. Once in, it gets transported into the mitochondrial inner membrane. The phosphatidic acid reacts with cytidine triphosphate through a phosphatidate cytidyltransferase resulting in the release of a CDP-diacylglycerol (CDP-DG). The resulting compound reacts with a glycerol 3-phosphate through a CDP-diacylglycerol-glycerol-3-phosphate 3-phosphatidyltransferase resulting in the release of cytidine monophosphate and phosphatidylglycerophosphate (PGP). PGP reacts with phosphatidylglycerophosphatase GEP4 resulting in the release of phosphatidylglycerol (PG). PG reacts with a CDP-DG through a cardiolipin synthase resulting in the release of CL and cytidine monophosphate. Cardiolipin remodelling begins with the removal of an acyl chain to form 1-monolysocardiolipin (1-MLCL) via the lipase Cld1p. This is followed by the enzyme Taz1p transferring an acyl chain from a phospholipid (e.g. phosphatidylcholine) to reform cardiolipin.

## Proteins
Glycerol-3-phosphate O-acyltransferase 2 (GPT2, P36148); Glycerol-3-phosphate O-acyltransferase 1 (SCT1, P32784); acyl-CoA:lyso-phospholipid acyltransferase (ALE1, Q08548); Probable 1-acyl-sn-glycerol-3-phosphate acyltransferase (SLC1, P33333); Lipase 4 (TGL4, P36165); Lysophosphatidic acid:oleoyl-CoA acyltransferase 1 (LOA1, Q06508); Lipase 5 (TGL5, Q12043); CDP-diacylglycerol--glycerol-3-phosphate 3-phosphatidyltransferase (PGS1, P25578); Phosphatidate cytidylyltransferase, mitochondrial (TAM41, P53230); Phosphatidylglycerophosphatase GEP4, mitochondrial (GEP4, P38812); Protein UPS1, mitochondrial (UPS1, Q05776); Mitochondrial distribution and morphology protein 34 (MDM34, P53083); Phosphatidate cytidylyltransferase (CDS1, P38221); Mitochondrial distribution and morphology protein 35 (MDM35, O60200); Maintenance of mitochondrial morphology protein 1 (MMM1, P41800); Mitochondrial distribution and morphology protein 10 (MDM10, P18409); Mitochondrial distribution and morphology protein 12 (MDM12, Q92328); Cardiolipin synthase (CMP-forming) (CRD1, Q07560); lipase Cldp1 (CENPK1137D_3078, N1P9W4); transacylase Taz1p (CENPK1137D_1833, N1NWI7)

## Metabolites
(2E)-Hexadecenoyl-CoA; 1-MLCL(0:0/16:0/16:0/16:0); 1-palmitoylglycerol 3-phosphate; 2-MLCL(16:0/16:0/16:0/0:0); CDP-DG(14:1(9Z)/14:1(9Z)); CDP-DG(16:1(9Z)/18:0); CL(14:1(9Z)/14:1(9Z)/16:1(9Z)/18:0); Coenzyme A; Cytidine monophosphate; Cytidine triphosphate; Glycerol 3-phosphate; Glycerone phosphate; Hydrogen Ion; NADP; NADPH; PA(14:1(9Z)/14:1(9Z)); PG(16:0/16:0); PGP(16:0/16:0); Palmityl-CoA; Phosphate; Pyrophosphate; Water

## Steps
1. Hydrogen Ion + Glycerone phosphate + NADPH => NADP + Glycerol 3-phosphate
2. (2E)-Hexadecenoyl-CoA + Glycerol 3-phosphate => Coenzyme A + 1-palmitoylglycerol 3-phosphate; catalysed by Glycerol-3-phosphate O-acyltransferase (GPT2, SCT1)
3. Palmityl-CoA + 1-palmitoylglycerol 3-phosphate => Coenzyme A + PA(14:1(9Z)/14:1(9Z)); catalysed by oleoyl-CoA: lysophosphatidate acyltransferase (LOA1, ALE1, TGL4, SLC1, TGL5)
4. Transport: PA(14:1(9Z)/14:1(9Z)) [Mitochondrial Outer Membrane] => PA(14:1(9Z)/14:1(9Z)) [Inner Membrane]; transporter: Ups1/Mdm35p heterodimer (UPS1, MDM35)
5. Transport: PA(14:1(9Z)/14:1(9Z)) [Endoplasmic Reticulum] => PA(14:1(9Z)/14:1(9Z)) [Mitochondrial Outer Membrane]; transporter: ERMES COMPLEX (MMM1, MDM12, MDM10, MDM34)
6. Cytidine triphosphate + Hydrogen Ion + PA(14:1(9Z)/14:1(9Z)) => CDP-DG(14:1(9Z)/14:1(9Z)) + Pyrophosphate; catalysed by Phosphatidate cytidylyltransferase (CDS1, TAM41); EC 2.7.7.41
7. CDP-DG(14:1(9Z)/14:1(9Z)) + Glycerol 3-phosphate => Cytidine monophosphate + PGP(16:0/16:0) + Hydrogen Ion; catalysed by CDP-diacylglycerol--glycerol-3-phosphate 3-phosphatidyltransferase (PGS1); EC 2.7.8.5
8. Water + PGP(16:0/16:0) => PG(16:0/16:0) + Phosphate; catalysed by Phosphatidylglycerophosphatase GEP4, mitochondrial (GEP4); EC 3.1.3.27
9. PG(16:0/16:0) + CDP-DG(16:1(9Z)/18:0) => Cytidine monophosphate + CL(14:1(9Z)/14:1(9Z)/16:1(9Z)/18:0) + Hydrogen Ion; catalysed by Cardiolipin synthase (CMP-forming) (CRD1); EC 2.7.8.41
10. CL(14:1(9Z)/14:1(9Z)/16:1(9Z)/18:0) => CL(14:1(9Z)/14:1(9Z)/16:1(9Z)/18:0) (the change is not specified)
11. CL(14:1(9Z)/14:1(9Z)/16:1(9Z)/18:0) => 1-MLCL(0:0/16:0/16:0/16:0); catalysed by lipase Cldp1 (CENPK1137D_3078)
12. 1-MLCL(0:0/16:0/16:0/16:0) => 2-MLCL(16:0/16:0/16:0/0:0)
13. 2-MLCL(16:0/16:0/16:0/0:0) => 2-MLCL(16:0/16:0/16:0/0:0) (the change is not specified)
14. 2-MLCL(16:0/16:0/16:0/0:0) => CL(14:1(9Z)/14:1(9Z)/16:1(9Z)/18:0); catalysed by transacylase Taz1p (CENPK1137D_1833)

## References
PMID 8196651, PMID 7961476, PMID 15210723, PMID 7476212, PMID 8789261, PMID 9169874, PMID 11544256, PMID 8196765, PMID 24374639, PMID 7608137, PMID 1332308, PMID 8972579, PMID 8203164